rosmarinic acid biosynthesis I in Stanieria cyanosphaera
Subsystem of Stanieria-Cyanosphaera (paromita98/RECONSTRUCTION-OF-GENOME-SCALE-METABOLIC-MODEL), a genome-scale metabolic model of Stanieria cyanosphaera. It holds 13 reactions and 5 genes.

1. L-Tryptophan:2-oxoglutarate aminotransferase (rxn00483_c0), EC 2.6.1.1, 2.6.1.57, 2.6.1.27
   2-Oxoglutarate + L-Tryptophan <=> L-Glutamate + Indolepyruvate  (cytosol)
   Genes: NC_019748_1_1946043_1944889

2. 5-Hydroxy-L-tryptophan:2-oxoglutarate aminotransferase (rxn01947_c0), EC 2.6.1.1, 2.6.1.57, 2.6.1.27
   2-Oxoglutarate + 5-Hydroxy-L-tryptophan <=> L-Glutamate + 5-Hydroxyindolepyruvate  (cytosol)
   Genes: NC_019748_1_1946043_1944889

3. L-phenylalanine ammonia-lyase (trans-cinnamate-forming) (rxn00495_c0), EC 4.3.1.25, 4.3.1.24
   L-Phenylalanine => NH3 + (E)-Cinnamate  (cytosol)
   Genes: NC_019748_1_243890_245572

4. trans-Cinnamate:CoA ligase (AMP-forming) (rxn01613_c0), EC 6.2.1.12
   ATP + CoA + (E)-Cinnamate => PPi + H+ + AMP + Cinnamoyl-CoA  (cytosol)
   Genes: NC_019748_1_2945471_2947585

5. Phenyllactate:NAD+ oxidoreductase (rxn00997_c0), EC 1.1.1.110, 1.1.1.222
   NAD + PLCT <=> H+ + NADH + Phenylpyruvate  (cytosol)
   Genes: NC_019748_1_2325926_2324946

6. Phenyllactate:NADP+ oxidoreductase (rxn00998_c0), EC 1.1.1.110, 1.1.1.222
   NADP + PLCT <=> H+ + NADPH + Phenylpyruvate  (cytosol)
   Genes: NC_019748_1_2325926_2324946

7. 4-Coumarate:CoA ligase (AMP-forming) (rxn01182_c0), EC 6.2.1.12
   ATP + CoA + 4-Coumarate => PPi + H+ + AMP + 4-Coumaroyl-CoA  (cytosol)
   Genes: NC_019748_1_2945471_2947585

8. Caffeate:CoA ligase (AMP-forming) (rxn01427_c0), EC 6.2.1.12
   ATP + CoA + Caffeate => PPi + H+ + AMP + Caffeoyl-CoA  (cytosol)
   Genes: NC_019748_1_2945471_2947585

9. Ferulate:CoA ligase (AMP-forming) (rxn01571_c0), EC 6.2.1.34
   ATP + CoA + Ferulate => PPi + H+ + AMP + Feruloyl-CoA  (cytosol)
   Genes: NC_019748_1_245794_247245 or NC_019748_1_2945471_2947585

10. Sinapate:CoA ligase (AMP-forming) (rxn01590_c0), EC 6.2.1.12
   ATP + CoA + Sinapate => PPi + H+ + AMP + Sinapoyl-CoA  (cytosol)
   Genes: NC_019748_1_2945471_2947585

11. 4-hydroxyphenyllactate:NAD+ oxidoreductase (rxn02392_c0), EC 1.1.1.110, 1.1.1.222
   NAD + HPL <=> H+ + NADH + p-hydroxyphenylpyruvate  (cytosol)
   Genes: NC_019748_1_2325926_2324946

12. 4-Hydroxyphenyllactate:NADP+ oxidoreductase (rxn02394_c0), EC 1.1.1.110, 1.1.1.222
   NADP + HPL <=> H+ + NADPH + p-hydroxyphenylpyruvate  (cytosol)
   Genes: NC_019748_1_2325926_2324946

13. 4-coumarate:CoA ligase (AMP-forming) (rxn04437_c0), EC 6.2.1.12
   ATP + CoA + 5-Hydroxyferulate => PPi + AMP + 5-Hydroxyferuloyl-CoA  (cytosol)
   Genes: NC_019748_1_2945471_2947585

Genes: NC_019748_1_1946043_1944889, NC_019748_1_243890_245572, NC_019748_1_2325926_2324946, NC_019748_1_2945471_2947585, NC_019748_1_245794_247245